Path2Models BMID000000141557: Glycerophospholipid metabolism
Organism: Coraliomargarita akajimensis (strain DSM 45221 / IAM 15411 / JCM 23193 / KCTC 12865)
16 reactions and 20 genes.
The model assigns no subsystems; reactions are grouped by the KEGG pathway of their KEGG reaction, so a group may be only a fragment of its pathway. Arrows are two-way because the pipeline did not curate directions.

- H(+) + CMP + 3-sn-phosphatidyl-L-serine ⇌ a CDP-diacylglycerol + L-serine in the intracellular. CDP-diacylglycerol:L-serine 3-phosphatidyltransferase (EC 2.7.8.8), encoded by Caka_2083 or MetaCyc_GI4D_2123_MONOMER.
- H(+) + diphosphate(3-) + a CDP-diacylglycerol ⇌ H(+) + a 1,2-diacylglycerol-3-phosphate + CTP(3-) in the intracellular. CTP:phosphatidate cytidyltransferase (EC 2.7.7.41), encoded by Caka_3001 or MetaCyc_GI4D_3058_MONOMER.
- a 1,2-diacylglycerol-3-phosphate + CoA ⇌ 1-acyl-sn-glycerol 3-phosphate + acyl-CoA in the intracellular. acyl-CoA:1-acyl-sn-glycerol-3-phosphate 2-O-acyltransferase (EC 2.3.1.51), encoded by Caka_2284.
- CoA + 1-acyl-sn-glycerol 3-phosphate ⇌ acyl-CoA + sn-glycerol 3-phosphate(2-) in the intracellular. acyl-CoA:sn-glycerol-3-phosphate 1-O-acyltransferase (EC 2.3.1.15), encoded by Caka_2600 or Caka_2950 or MetaCyc_GI4D_2647_MONOMER.
- H(+) + NADH(2-) + glycerone phosphate ⇌ sn-glycerol 3-phosphate(2-) + NAD(+) in the intracellular. sn-Glycerol-3-phosphate:NAD+ 2-oxidoreductase (EC 1.1.1.261, 1.1.1.8, 1.1.1.94), encoded by Caka_2245.
- H(+) + NADPH + glycerone phosphate ⇌ NADP(+) + sn-glycerol 3-phosphate(2-) in the intracellular. sn-Glycerol-3-phosphate:NADP+ 2-oxidoreductase (EC 1.1.1.261, 1.1.1.94), encoded by Caka_2245 or MetaCyc_GI4D_2286_MONOMER.
- H2O + 3-(3-sn-phosphatidyl)-sn-glycerol 1-phosphate ⇌ sn-glycerol 3-phosphate(2-) + phosphate in the intracellular. Phosphatidylglycerophosphate phosphohydrolase (EC 3.1.3.27), encoded by Caka_1190 or MetaCyc_GI4D_1203_MONOMER.
- H(+) + CMP + 3-(3-sn-phosphatidyl)-sn-glycerol 1-phosphate ⇌ a CDP-diacylglycerol + sn-glycerol 3-phosphate(2-) in the intracellular. CDP-diacylglycerol:sn-glycerol-3-phosphate 3-phosphatidyltransferase (EC 2.7.8.5), encoded by Caka_1191 or MetaCyc_GI4D_1204_MONOMER.
- H(+) + CMP + a cardiolipin ⇌ a CDP-diacylglycerol + sn-glycerol 3-phosphate(2-) in the intracellular. CDP-diacylglycerol:phosphatidylglycerol 3-phosphatidyltransferase (EC 2.7.8.-, 2.7.8.5), encoded by Caka_1657.
- alditol + a cardiolipin ⇌ 2 sn-glycerol 3-phosphate(2-) in the intracellular. R07390 (EC 2.7.8.-), encoded by Caka_1657.
- H(+) + a 1,2-diacylglycerol-3-phosphate + ADP ⇌ ATP + 1,2-diacyl-sn-glycerol in the intracellular. ATP:1,2-diacylglycerol 3-phosphotransferase (EC 2.7.1.107), encoded by Caka_2995 or MetaCyc_GI4D_3051_MONOMER.
- 1,2-diacyl-sn-glycerol + phosphate ⇌ a 1,2-diacylglycerol-3-phosphate + H2O in the intracellular. 1,2-diacyl-sn-glycerol 3-phosphate phosphohydrolase (EC 3.1.3.4, 3.1.3.81), encoded by Caka_2995.
- H(+) + a 1,2-diacylglycerol-3-phosphate + CDP ⇌ 1,2-diacyl-sn-glycerol + CTP(3-) in the intracellular. CTP:1,2-diacyl-sn-glycerol 3-phosphotransferase (EC 2.7.1.174), encoded by Caka_2995.
- ethanolamine + 3-sn-phosphatidyl-L-serine ⇌ sn-glycero-3-phosphoethanolamine zwitterion + L-serine in the intracellular. L-1-phosphatidylethanolamine:L-serine phosphatidyltransferase (EC 2.7.8.29), encoded by Caka_0272.
- H(+) + 3-sn-phosphatidyl-L-serine ⇌ CO(2) + sn-glycero-3-phosphoethanolamine zwitterion in the intracellular. Phsophatidyl-L-serine carboxy-lyase (EC 4.1.1.65), encoded by Caka_0272 or MetaCyc_GI4D_273_MONOMER.
- 2-acyl-sn-glycero-3-phosphoethanolamine + acyl-[acyl-carrier protein] ⇌ sn-glycero-3-phosphoethanolamine zwitterion + holo-[acyl-carrier protein] in the intracellular. 2-Acyl-sn-glycero-3-phosphoethanolamine O-acyltransferase (EC 2.3.1.40), encoded by Caka_1787.